One subsystem of AGORA2 Escherichia coli DEC8C, a genome-scale metabolic model of Escherichia coli DEC8C, version 2.01: 4 reactions and 9 genes.

1. geranyl-diphosphate diphosphate-lyase [(3R)-linalool-forming]
   Geranyl diphosphate + Water <-> (3R)-Linalool + Diphosphate  (cytosol)
   Genes: WP_000424181.1 or ECDEC8C_RS06465

2. geranial:NAD+ oxidoreductase
   Water + Nicotinamide adenine dinucleotide + trans-Citral <-> Geranic acid + 2 proton + Nicotinamide adenine dinucleotide - reduced  (cytosol)
   Genes: WP_000799956.1 or ECDEC8C_RS24820 or WP_001289165.1

3. 3-hydroxy-5-methylhex-4-enoyl-CoA:NAD+ oxidoreductase
   3-Hydroxy-5-methylhex-4-enoyl-CoA + Nicotinamide adenine dinucleotide <-> 5-Methyl-3-oxo-4-hexenoyl-CoA + proton + Nicotinamide adenine dinucleotide - reduced  (cytosol)
   Genes: ECDEC8C_RS18125 or ECDEC8C_RS27195

4. 3-hydroxy-3-(4-methylpent-3-en-1-yl)glutaryl-CoA acetate-lyase
   3-Hydroxy-3-(4-methylpent-3-en-1-yl)glutaryl-CoA <-> 7-Methyl-3-oxo-6-octenoyl-CoA + Acetate  (cytosol)
   Genes: WP_000224714.1 or ECDEC8C_RS23730

Genes: WP_000424181.1, ECDEC8C_RS06465, WP_000799956.1, ECDEC8C_RS24820, WP_001289165.1, ECDEC8C_RS18125, ECDEC8C_RS27195, WP_000224714.1, ECDEC8C_RS23730

Subsystem: Geraniol degradation